Nucleotide excision repair - Chlamydia psittaci NJ1
KEGG pathway cpsn03420
Organism: Chlamydia psittaci NJ1 (Prokaryotes > Bacteria > Chlamydiota > Chlamydia)
The steps and any description are KEGG's general ones. This genome's genes are matched to them by orthology.
Class: Genetic Information Processing > Replication and repair

## Genes
- mfd (B712_0935): transcription-repair coupling factor [K03723; EC 5.6.2.4]
- uvrA (B712_0724): excinuclease ABC, A subunit [K03701]
- uvrB (B712_1032): excinuclease ABC, B subunit [K03702]
- uvrC (B712_0891): excinuclease ABC, C subunit [K03703]
- pcrA (B712_1057): ATP-dependent DNA helicase pcrA [K03657; EC 5.6.2.4]
- ligA (B712_0663): DNA ligase, NAD-dependent [K01972; EC 6.5.1.2]
